# Cardiolipin Biosynthesis CL(18:1(9Z)/18:1(9Z)/20:4(5Z,8Z,11Z,14Z)/18:2(9Z,11Z)) (SMP0652857)

Organism: Rattus norvegicus
Category: Metabolite Pathway / Metabolic
Propagated by homology from SMP0214695

## Summary
Cardiolipin (CL) is an important component of the inner mitochondrial membrane where it constitutes about 20% of the total lipid composition. It is essential for the optimal function of numerous enzymes that are involved in mitochondrial energy metabolism (Wikipedia). Cardiolipin biosynthesis occurs mainly in the mitochondria, but there also exists an alternative synthesis route for CDP-diacylglycerol that takes place in the endoplasmic reticulum. This second route may supplement this pathway. All membrane-localized enzymes are coloured dark green in the image. First, dihydroxyacetone phosphate (or glycerone phosphate) from glycolysis is used by the cytosolic enzyme glycerol-3-phosphate dehydrogenase [NAD(+)] to synthesize sn-glycerol 3-phosphate. Second, the mitochondrial outer membrane enzyme glycerol-3-phosphate acyltransferase esterifies an acyl-group to the sn-1 position of sn-glycerol 3-phosphate to form 1-acyl-sn-glycerol 3-phosphate (lysophosphatidic acid or LPA). Third, the enzyme 1-acyl-sn-glycerol-3-phosphate acyltransferase converts LPA into phosphatidic acid (PA or 1,2-diacyl-sn-glycerol 3-phosphate) by esterifying an acyl-group to the sn-2 position of the glycerol backbone. PA is then transferred to the inner mitochondrial membrane to continue cardiolipin synthesis. Fourth, magnesium-dependent phosphatidate cytidylyltransferase catalyzes the conversion of PA into CDP-diacylglycerol. Fifth, CDP-diacylglycerol--glycerol-3-phosphate 3-phosphatidyltransferase synthesizes phosphatidylglycerophosphate (PGP). Sixth, phosphatidylglycerophosphatase and protein-tyrosine phosphatase dephosphorylates PGP to form phosphatidylglycerol (PG). Last, cardiolipin synthase catalyzes the synthesis of cardiolipin by transferring a phosphatidyl group from a second CDP-diacylglycerol to PG. It requires a divalent metal cation cofactor.

## References
PMID 15057822, PMID 22673903, PMID 15489334, PMID 15632090